Pyruvate metabolism in Halomonas
Subsystem of Model Exported from COBRA Toolbox (EnuhBlaise/Halomonas-elongata-Genome-Scale-Model), a genome-scale metabolic model of Halomonas. It holds 6 reactions and 11 genes.
The model file names no subsystems; reactions are grouped by the subsystem or pathway that their identifiers have in BiGG, VMH, KEGG or MetaCyc, so a group may be only a fragment of its pathway.

1. Acetyl-CoA synthetase, EC 6.2.1.1
   ATP + Coenzyme A + Acetate => AMP + Diphosphate + Acetyl-CoA  (unknownCompartment1)
   Genes: fig_2745_489_peg_3807 or fig_2745_489_peg_769

2. Aldose reductase (acetol)
   H+ + Nicotinamide adenine dinucleotide phosphate - reduced + Acetol => (S)-Propane-1,2-diol + Nicotinamide adenine dinucleotide phosphate  (unknownCompartment1)

3. Oxaloacetate decarboxylase, EC 4.1.1.3
   H+ + Oxaloacetate => Pyruvate + CO2  (unknownCompartment1)
   Genes: fig_2745_489_peg_692 or (fig_2745_489_peg_581 and fig_2745_489_peg_582)

4. Pyruvate flavodoxin oxidoreductase, EC 1.2.7.-, 1.2.7.1
   H+ + Coenzyme A + Pyruvate + Flavodoxin (oxidized) - obsolete => CO2 + Acetyl-CoA + Flavodoxin (reduced) - obsolete  (unknownCompartment1)
   Genes: (fig_2745_489_peg_1969 and fig_2745_489_peg_197) or (fig_2745_489_peg_197 and fig_2745_489_peg_860)

5. Alcohol dehydrogenase  reverse rxn  acetaldehyde   ethanol, EC 1.1.1.71
   H+ + Nicotinamide adenine dinucleotide - reduced + Acetaldehyde => Nicotinamide adenine dinucleotide + Ethanol  (unknownCompartment1)
   Genes: fig_2745_489_peg_2497 or fig_2745_489_peg_96

6. Alcohol dehydrogenase (ethanol), EC 1.1.1.71
   Nicotinamide adenine dinucleotide + Ethanol <=> H+ + Nicotinamide adenine dinucleotide - reduced + Acetaldehyde  (unknownCompartment1)
   Genes: fig_2745_489_peg_2227 or fig_2745_489_peg_2497 or fig_2745_489_peg_96

Genes: fig_2745_489_peg_3807, fig_2745_489_peg_769, fig_2745_489_peg_2497, fig_2745_489_peg_96, fig_2745_489_peg_2227, fig_2745_489_peg_692, fig_2745_489_peg_581, fig_2745_489_peg_582, fig_2745_489_peg_1969, fig_2745_489_peg_197, fig_2745_489_peg_860